One subsystem of Lactobacillus paralimentarius strain KACC 12383 (Tjmoutinho/Lactobacillus), a genome-scale metabolic model of Companilactobacillus paralimentarius: 4 reactions and 5 genes.
The model file names no subsystems; reactions are grouped by the subsystem or pathway that their identifiers have in BiGG, VMH, KEGG or MetaCyc, so a group may be only a fragment of its pathway.

- Palmitoyl-CoA + Retinol <=> CoA + Retinol palmitate in the cytosol. Palmitoyl-CoA:retinol O-acyltransferase (EC 2.3.1.76), encoded by 83526_._5_._peg_._2296.
- Retinol + Acyl-CoA <=> CoA + H+ + Retinyl ester in the cytosol. Acyl-CoA:retinol O-acyltransferase (EC 2.3.1.76), encoded by 83526_._5_._peg_._2296.
- NAD + Retinol <=> NADH + H+ + Retinal in the cytosol. Retinol:NAD+ oxidoreductase (EC 1.1.1.1, 1.1.1.105), encoded by 83526_._5_._peg_._1555 or 83526_._5_._peg_._2271 or 83526_._5_._peg_._2347 or 83526_._5_._peg_._76.
- Palmitoyl-CoA + 11-cis-Retinol <=> CoA + 11-cis-Retinyl palmitate in the cytosol. Palmitoyl-CoA:retinol O-acyltransferase (EC 2.3.1.76), encoded by 83526_._5_._peg_._2296.

Subsystem: Retinol metabolism